One subsystem of NL_bin_26_pep (JianfengLiu1/Biohydrogen_GEMs_iMeta), a genome-scale metabolic model of an organism or community that the file does not name: 3 reactions and 2 genes.
The model file names no subsystems; reactions are grouped by the subsystem or pathway that their identifiers have in BiGG, VMH, KEGG or MetaCyc, so a group may be only a fragment of its pathway.

reaction | equation | compartment | EC | gene rule | PMID
DCMP deaminase | DCMP + H2O + H+ -> DUMP + Ammonium | cytosol | 3.5.4.12 | NL_bin_26_GM000421 | -
Thymidylate synthase (FAD dependent) | DUMP + H+ + 5,10-Methylenetetrahydrofolate + NADPH -> DTMP + NADP+ + 5,6,7,8-Tetrahydrofolate | cytosol | 2.1.1.148 | NL_bin_26_GM000012 | -
Pyrimidine-nucleoside phosphorylase (cytosine) | Cytosine + Alpha-D-Ribose 1-phosphate <-> Cytidine + Phosphate | cytosol | 2.4.2.2 | - | -

Genes: NL_bin_26_GM000421, NL_bin_26_GM000012

Subsystem: Pyrimidine metabolism